Retinol metabolism in Homo sapiens
Subsystem of blankName (saracardoso/Metabolic_Models), a genome-scale metabolic model of Homo sapiens. It holds 63 reactions and 99 genes.

- NADP+ + retinol -> H+ + NADPH + retinal in the endoplasmic reticulum. MAR06632 (EC 1.1.1.300), encoded by RDH11 or DHRS9 or RDH8 or RDH10 or RDH12 or DHRS3. KEGG R08379; MetaNetX MNXR103440.
- H2O + NAD+ + retinal -> 2 H+ + NADH + retinoate in the endoplasmic reticulum. MAR06647 (EC 1.2.1.36), encoded by ALDH1A2 or ALDH1A1. Rhea 16178, 16177; KEGG R02123; MetaNetX MNXR103412. Closed in the default model.
- H+ + NADPH + O2 + retinoate -> 18-hydroxy-all-trans-retinoate + H2O + NADP+ in the endoplasmic reticulum. MAR06658 (EC 1.14.14.1), encoded by CYP3A43 or CYP2D6 or CYP3A5 or CYP2C18 or CYP2E1 or CYP2J2 or CYP19A1 or CYP1B1 or CYP2C9 or CYP2C8 or CYP1A1 or CYP1A2 or CYP4B1 or CYP2U1 or CYP3A4 or CYP3A7 or CYP2C19 or CYP2S1 or CYP4F11 or CYP4Z1 or CYP4F12 or CYP4X1 or CYP4F8 or CYP2B6 or CYP2F1 or CYP2A13 or CYP2A7 or CYP2A6. PMID 12091498, 10823918. KEGG R08390; MetaNetX MNXR103585.
- 9-cis-retinoate <-> retinoate in the endoplasmic reticulum. MAR06660, no gene assigned. PMID 9647871. MetaNetX MNXR103714.
- 13-cis-retinal + H2O + NAD+ <-> 2 H+ + NADH + retinoate in the endoplasmic reticulum. MAR06674 (EC 1.2.1.36), encoded by ALDH1A2 or ALDH1A1. PMID 10559215. MetaNetX MNXR103783.
- H+ + NADPH + O2 + retinoate -> 4-hydroxy-all-trans-retinoate + H2O + NADP+ in the endoplasmic reticulum. MAR06701 (EC 1.14.-.-), encoded by CYP26A1. KEGG R08392.
- 4-hydroxy-all-trans-retinoate + H+ + NADPH + O2 -> 4-oxo-all-trans-retinoate + 2 H2O + NADP+ in the endoplasmic reticulum. MAR06703 (EC 1.14.-.-), encoded by CYP26B1.
- retinoate + UDP-glucuronate -> retinoyl-glucuronide + UDP in the endoplasmic reticulum. MAR08713 (EC 2.4.1.17), encoded by UGT1A1 or UGT1A8 or UGT1A10. KEGG R02902; MetaNetX MNXR105100.
- H+ + NADPH + O2 + retinal -> 4-OH-retinal + H2O + NADP+ in the endoplasmic reticulum. MAR06649 (EC 1.14.14.1), encoded by CYP1A2. PMID 9647871. MetaNetX MNXR103570.
- retinal -> 9-cis-retinal in the endoplasmic reticulum. MAR06650, encoded by RBP2 or RBP1. PMID 9647871. MetaNetX MNXR103423.
- 9-cis-retinal + H2O + NAD+ -> 9-cis-retinoate + 2 H+ + NADH in the endoplasmic reticulum. MAR06652 (EC 1.2.1.36), encoded by ALDH1A2 or ALDH1A1. PMID 11007799, 11279029, 10559215. Rhea 42087, 42084; MetaNetX MNXR103565. Closed in the default model.
- 9-cis-retinoate + NADPH + O2 -> 4-oxo-9-cis-retinoate + H+ + H2O + NADP+ in the endoplasmic reticulum. MAR06665 (EC 1.14.-.-), encoded by CYP26B1. PMID 12091498, 10823918. MetaNetX MNXR103583.
- 4-oxo-9-cis-retinoate + UDP-glucuronate -> 4-oxo-9-cis-retinoyl-beta-glucuronide + UDP in the endoplasmic reticulum. MAR06669 (EC 2.4.1.17), encoded by UGT2B10 or UGT2A3 or UGT2B28 or UGT3A1 or UGT2B4 or UGT1A6 or UGT3A2 or UGT2B7 or UGT2A1 or UGT2B15 or UGT2B17 or UGT2B11 or UGT1A5 or UGT1A9 or UGT1A1 or UGT1A8 or UGT1A10 or UGT1A3 or UGT1A7 or UGT1A4. PMID 8295481. MetaNetX MNXR103628.
- 9-cis-retinal + H+ + NADPH + O2 -> 4-OH-9-cis-retinal + H2O + NADP+ in the endoplasmic reticulum. MAR06654 (EC 1.14.14.1), encoded by CYP1A2. PMID 9647871. MetaNetX MNXR103568.
- 4-OH-9-cis-retinal + H+ + NADPH + O2 -> 4-oxo-9-cis-retinal + 2 H2O + NADP+ in the endoplasmic reticulum. MAR06656 (EC 1.14.14.1), encoded by CYP1A2.
- 13-cis-retinal <-> retinal in the endoplasmic reticulum. MAR06673, no gene assigned. PMID 9647871. MetaNetX MNXR103713.
- NAD+ + retinol -> H+ + NADH + retinal in the endoplasmic reticulum. MAR06633 (EC 1.1.1.1, 1.1.1.105), encoded by HSD17B6 or RDH5 or ADHFE1 or SDR16C5 or ADH6 or ADH1A or ADH7 or ADH1B or ADH5 or ADH4 or ADH1C. KEGG R02124; MetaNetX MNXR103439. Closed in the default model.
- H2O + retinyl-ester -> H+ + retinol + fatty acid pool in the cytosol. MAR06636 (EC 3.1.1.1, 3.1.1.3), encoded by PNPLA4 or LIPE or PNPLA3 or LIPG or AADAC or DAGLA or RBP4 or CES5A or DAGLB or LIPC or CEL or CES3 or CES2 or PNLIP or PNPLA2 or LIPF or PNLIPRP1 or CES1 or PNLIPRP3 or PNLIPRP2. Closed in the default model.
- NADP+ + retinol -> H+ + NADPH + retinal in the cytosol. MAR06630 (EC 1.1.1.300), encoded by RDH11 or DHRS9 or RDH8 or RDH10 or RDH12 or DHRS3. KEGG R08379; MetaNetX MNXR103440. Closed in the default model.
- H2O + NAD+ + retinal -> 2 H+ + NADH + retinoate in the cytosol. MAR06646 (EC 1.2.1.36), encoded by ALDH1A2 or ALDH1A1. Rhea 16178, 16177; KEGG R02123; MetaNetX MNXR103412. Closed in the default model.
- H+ + NADPH + O2 + retinoate -> 18-hydroxy-all-trans-retinoate + H2O + NADP+ in the cytosol. MAR06657 (EC 1.14.14.1), encoded by CYP3A43 or CYP2D6 or CYP3A5 or CYP2C18 or CYP2E1 or CYP2J2 or CYP19A1 or CYP1B1 or CYP2C9 or CYP2C8 or CYP1A1 or CYP1A2 or CYP4B1 or CYP2U1 or CYP3A4 or CYP3A7 or CYP2C19 or CYP2S1 or CYP4F11 or CYP4Z1 or CYP4F12 or CYP4X1 or CYP4F8 or CYP2B6 or CYP2F1 or CYP2A13 or CYP2A7 or CYP2A6. PMID 12091498, 10823918. KEGG R08390; MetaNetX MNXR103585.
- 9-cis-retinoate <-> retinoate in the cytosol. MAR06659, no gene assigned. PMID 9647871. MetaNetX MNXR103714.
- H+ + NADPH + O2 + retinoate -> 4-hydroxy-all-trans-retinoate + H2O + NADP+ in the cytosol. MAR06700 (EC 1.14.-.-), encoded by CYP26A1. KEGG R08392.
- 4-hydroxy-all-trans-retinoate + H+ + NADPH + O2 -> 4-oxo-all-trans-retinoate + 2 H2O + NADP+ in the cytosol. MAR06702 (EC 1.14.-.-), encoded by CYP26B1.
- 2 H+ + NADPH + retinoate <-> H2O + NADP+ + retinal in the cytosol. MAR08698, no gene assigned. MetaNetX MNXR103413.
- H+ + NADPH + O2 + retinal -> 4-OH-retinal + H2O + NADP+ in the cytosol. MAR06648 (EC 1.14.14.1), encoded by CYP1A2. PMID 9647871. MetaNetX MNXR103569.
- retinal -> 11-cis-retinal in the cytosol. MAR06651, encoded by RBP2 or RBP1. KEGG R02126; MetaNetX MNXR103422. Closed in the default model.
- 11-cis-retinal + H+ + NADH -> 11-cis-retinol + NAD+ in the cytosol. MAR06638 (EC 1.1.1.105), encoded by HSD17B6 or RDH5 or RDH16 or RLBP1 or DHRS4 or SDR16C5 or DHRS4L2 or RBP3. Rhea 42063, 42060; KEGG R03048; MetaNetX MNXR107910. Closed in the default model.
- 11-cis-retinol <-> retinol in the cytosol. MAR08711, no gene assigned. KEGG R02369; MetaNetX MNXR104002.
- NAD+ + retinol -> H+ + NADH + retinal in the cytosol. MAR06631 (EC 1.1.1.1, 1.1.1.105), encoded by HSD17B6 or RDH5 or ADHFE1 or SDR16C5 or ADH6 or ADH1A or ADH7 or ADH1B or ADH5 or ADH4 or ADH1C. KEGG R02124; MetaNetX MNXR103439.
- 13-cis-retinal <-> retinal in the cytosol. MAR06672, no gene assigned. PMID 9647871. MetaNetX MNXR103713.
- APE + H+ + H2O <-> PE-LD pool + retinal in the cytosol. MAR06690, no gene assigned.
- A2PE-H2 + H2O <-> APE + H+ + retinal in the cytosol. MAR06691, no gene assigned.
- 9-cis-retinal <-> retinal in the cytosol. MAR08702, no gene assigned. MetaNetX MNXR103423.
- NADPH + O2 + retinol -> 4-oxoretinol + H+ + H2O + NADP+ in the cytosol. MAR06634 (EC 1.14.-.-), encoded by CYP26A1.
- H+ + NADPH + O2 + retinol -> 4-hydroxyvitamin A1 + H2O + NADP+ in the cytosol. MAR06641 (EC 1.14.-.-), encoded by CYP26B1. PMID 9581846. MetaNetX MNXR103582.
- retinol -> 9-cis-retinol in the cytosol. MAR06643, encoded by RBP2 or RBP1.
- retinol -> 13-cis-retinol in the cytosol. MAR06645, encoded by RBP2 or RBP1. Closed in the default model.
- 11-cis-retinal + H+ + NADPH -> 11-cis-retinol + NADP+ in the cytosol. MAR08709 (EC 1.1.1.105), encoded by HSD17B6 or RDH5 or RDH16 or RLBP1 or DHRS4 or SDR16C5 or DHRS4L2 or RBP3. Rhea 54915, 54912; KEGG R08380; MetaNetX MNXR96890. Closed in the default model.
- H+ + NADPH + O2 + retinoate -> 4-hydroxyretinoic acid + H2O + NADP+ in the cytosol. MAR08700, encoded by CYP2J2 or CYP2C9 or CYP2C8. KEGG R08392; MetaNetX MNXR103421. Closed in the default model.
- H2O + retinyl-ester -> 11-cis-retinol + H+ + fatty acid pool in the cytosol. MAR06637 (EC 3.1.1.64), encoded by RPE65. KEGG R08388; MetaNetX MNXR111933. Closed in the default model.
- H+ + NADPH + O2 + retinol -> 4-hydroxyvitamin A1 + H2O + NADP+ in the endoplasmic reticulum. MAR06642 (EC 1.14.-.-), encoded by CYP26B1. PMID 9581846. MetaNetX MNXR103582.
- 9-cis-retinal + H+ + NADH -> 9-cis-retinol + NAD+ in the cytosol. MAR06644 (EC 1.1.1.105), encoded by HSD17B6 or RDH5 or RDH16 or RLBP1 or DHRS4 or SDR16C5 or DHRS4L2 or RBP3. Rhea 42055, 42052; KEGG R08382. Closed in the default model.
- 9-cis-retinal + H+ + NADPH + O2 -> 4-OH-9-cis-retinal + H2O + NADP+ in the cytosol. MAR06653 (EC 1.14.14.1), encoded by CYP1A2. PMID 9647871. MetaNetX MNXR103567.
- 4-OH-9-cis-retinal + H+ + NADPH + O2 -> 4-oxo-9-cis-retinal + 2 H2O + NADP+ in the cytosol. MAR06655 (EC 1.14.14.1), encoded by CYP1A2.
- 9-cis-retinoate + NADPH + O2 -> 4-oxo-9-cis-retinoate + H+ + H2O + NADP+ in the cytosol. MAR06664 (EC 1.14.-.-), encoded by CYP26B1. PMID 12091498, 10823918. MetaNetX MNXR103583.
- 4-oxo-9-cis-retinoate + UDP-glucuronate <-> 4-oxo-9-cis-retinoyl-beta-glucuronide + UDP in the cytosol. MAR06668 (EC 2.4.1.17), encoded by UGT2B10 or UGT2A3 or UGT2B28 or UGT3A1 or UGT2B4 or UGT1A6 or UGT3A2 or UGT2B7 or UGT2A1 or UGT2B15 or UGT2B17 or UGT2B11 or UGT1A5 or UGT1A9 or UGT1A1 or UGT1A8 or UGT1A10 or UGT1A3 or UGT1A7 or UGT1A4. PMID 8295481.
- 13-cis-retinal + H2O + NAD+ -> 13-cis-retinoate + 2 H+ + NADH in the cytosol. MAR06675 (EC 1.2.1.36), encoded by ALDH1A2 or ALDH1A1. PMID 10559215, 11007799. MetaNetX MNXR103414. Closed in the default model.
- 13-cis-retinoate -> retinoate in the cytosol. MAR06661, encoded by GSTM1. PMID 9647871. Closed in the default model.
- 13-cis-retinoate + UDP-glucuronate -> 13-cis-retinoyl-glucuronide + UDP in the cytosol. MAR06679 (EC 2.4.1.17), encoded by UGT2B10 or UGT2A3 or UGT2B28 or UGT3A1 or UGT2B4 or UGT1A6 or UGT3A2 or UGT2B7 or UGT2A1 or UGT2B15 or UGT2B17 or UGT2B11 or UGT1A5 or UGT1A9 or UGT1A1 or UGT1A8 or UGT1A10 or UGT1A3 or UGT1A7 or UGT1A4. PMID 10702251. Closed in the default model.
- 13-cis-retinoate + H+ + NADPH + O2 -> 5,8-epoxy-13-cis-retinoate + H2O + NADP+ in the cytosol. MAR06687 (EC 1.14.-.-), encoded by CYP26B1. PMID 11221542. MetaNetX MNXR103639.
- 13-cis-retinal + H2O + NADP+ <-> 13-cis-retinoate + 2 H+ + NADPH in the cytosol. MAR08699, no gene assigned. MetaNetX MNXR103415.
- 13-cis-retinal + H2O + NAD+ <-> 13-cis-retinoate + 2 H+ + NADH in the endoplasmic reticulum. MAR06676 (EC 1.2.1.36), encoded by ALDH1A2 or ALDH1A1. PMID 10559215, 11007799. MetaNetX MNXR103414.
- 13-cis-retinoate -> retinoate in the endoplasmic reticulum. MAR06662, no gene assigned. PMID 9647871. MetaNetX MNXR103424. Closed in the default model.
- 13-cis-retinoate + UDP-glucuronate -> 13-cis-retinoyl-beta-D-glucuronide + UDP in the endoplasmic reticulum. MAR06680 (EC 2.4.1.17), encoded by UGT2B10 or UGT2A3 or UGT2B28 or UGT3A1 or UGT2B4 or UGT1A6 or UGT3A2 or UGT2B7 or UGT2A1 or UGT2B15 or UGT2B17 or UGT2B11 or UGT1A5 or UGT1A9 or UGT1A1 or UGT1A8 or UGT1A10 or UGT1A3 or UGT1A7 or UGT1A4. PMID 10702251.
- 13-cis-retinoate + H+ + NADPH + O2 -> 4-oxo-13-cis-retinoate + H2O + NADP+ in the endoplasmic reticulum. MAR06682 (EC 1.14.-.-), encoded by CYP26B1. PMID 12091498, 10823918. MetaNetX MNXR103584.
- 13-cis-retinoate + UDP-glucuronate -> 13-cis-retinoyl-glucuronide + UDP in the endoplasmic reticulum. MAR08717 (EC 2.4.1.17), encoded by UGT1A1 or UGT1A8 or UGT1A10. MetaNetX MNXR105101.
- 13-cis-retinal + H+ + NADPH + O2 -> 4-OH-13-cis-retinal + H2O + NADP+ in the cytosol. MAR06677 (EC 1.14.-.-), encoded by CYP26A1. PMID 9647871. MetaNetX MNXR103566.
- 13-cis-retinal + H+ + NADPH + O2 -> 4-OH-13-cis-retinal + H2O + NADP+ in the endoplasmic reticulum. MAR06678 (EC 1.14.-.-), encoded by CYP26A1. PMID 9647871. MetaNetX MNXR103566.
- A2PE-H2 + FAD <-> A2PE + FADH2 in the cytosol. MAR06692, no gene assigned.
- A2PE + H2O <-> H+ + N-retinylidene-N-retinylethanolamine + phosphatidate-LD-PE pool in the cytosol. MAR06693, no gene assigned.
- beta-carotene + O2 -> 2 retinal in the cytosol. MAR08697 (EC 3.1.6.14), encoded by BCO1. KEGG R00032; MetaNetX MNXR96222.
- 13-cis-retinal + H+ + NADH -> 13-cis-retinol + NAD+ in the cytosol. MAR08710 (EC 1.1.1.315), encoded by RDH5. Rhea 42059, 42056; MetaNetX MNXR103443. Closed in the default model.

Genes: RDH11, DHRS9, RDH8, RDH10, RDH12, DHRS3, HSD17B6, RDH5, ADHFE1, SDR16C5, ADH6, ADH1A, ADH7, ADH1B, ADH5, ADH4, ADH1C, CYP26A1, PNPLA4, LIPE, PNPLA3, LIPG, AADAC, DAGLA, RBP4, CES5A, DAGLB, LIPC, CEL, CES3, CES2, PNLIP, PNPLA2, LIPF, PNLIPRP1, CES1, PNLIPRP3, PNLIPRP2, RPE65, RDH16, RLBP1, DHRS4, DHRS4L2, RBP3, CYP26B1, RBP2, RBP1, ALDH1A2, ALDH1A1, CYP1A2, CYP3A43, CYP2D6, CYP3A5, CYP2C18, CYP2E1, CYP2J2, CYP19A1, CYP1B1, CYP2C9, CYP2C8, CYP1A1, CYP4B1, CYP2U1, CYP3A4, CYP3A7, CYP2C19, CYP2S1, CYP4F11, CYP4Z1, CYP4F12, CYP4X1, CYP4F8, CYP2B6, CYP2F1, CYP2A13, CYP2A7, CYP2A6, GSTM1, UGT2B10, UGT2A3, UGT2B28, UGT3A1, UGT2B4, UGT1A6, UGT3A2, UGT2B7, UGT2A1, UGT2B15, UGT2B17, UGT2B11, UGT1A5, UGT1A9, UGT1A1, UGT1A8, UGT1A10, UGT1A3, UGT1A7, UGT1A4, BCO1